Pathway: Carbon metabolism - Mucilaginibacter sp. PAMC 26640
KEGG pathway mup01200
Organism: Mucilaginibacter sp. PAMC 26640 (Prokaryotes > Bacteria > Bacteroidota > Mucilaginibacter)
Derived from the reference map by orthology, which does not show that the pathway is active here.
Class: Pathway map

Pentose phosphate pathway (Pentose phosphate cycle) (module M00004, complete in this genome)
1. beta-D-Glucose 6-phosphate => D-Glucono-1,5-lactone 6-phosphate. beta-D-Glucose 6-phosphate + NADP+ <=> D-Glucono-1,5-lactone 6-phosphate + NADPH + H+ (R02736, EC 1.1.1.363, 1.1.1.49). Catalysed by glucose-6-phosphate 1-dehydrogenase: A0256_04675. Alternatively: beta-D-Glucose 6-phosphate + NAD+ <=> D-Glucono-1,5-lactone 6-phosphate + NADH + H+ (R10907, EC 1.1.1.363). Catalysed by glucose-6-phosphate 1-dehydrogenase: A0256_04675.
2. D-Glucono-1,5-lactone 6-phosphate => 6-Phospho-D-gluconate. D-Glucono-1,5-lactone 6-phosphate + H2O <=> 6-Phospho-D-gluconate (R02035, EC 3.1.1.31). Catalysed by 6-phosphogluconolactonase: A0256_04680; 6-phosphogluconolactonase: A0256_08640.
3. 6-Phospho-D-gluconate => D-Ribulose 5-phosphate. 6-Phospho-D-gluconate + NADP+ <=> D-Ribulose 5-phosphate + CO2 + NADPH + H+ (R01528, EC 1.1.1.44). Catalysed by 6-phosphogluconate dehydrogenase: A0256_04670. Alternatively: 6-Phospho-D-gluconate + NAD+ <=> D-Ribulose 5-phosphate + CO2 + NADH + H+ (R10221, EC 1.1.1.343). Catalysed by 6-phosphogluconate dehydrogenase: A0256_04670.
4. D-Ribulose 5-phosphate <=> D-Xylulose 5-phosphate (R01529, EC 5.1.3.1). Catalysed by ribulose-phosphate 3-epimerase: A0256_17190.
5. From the product of step 3: D-Ribulose 5-phosphate <=> D-Ribose 5-phosphate. D-Ribose 5-phosphate <=> D-Ribulose 5-phosphate (R01056, EC 5.3.1.6). Catalysed by ribose 5-phosphate isomerase A: A0256_04655, A0256_15525; ribose 5-phosphate isomerase B: A0256_06180.
6. D-Ribose 5-phosphate + D-Xylulose 5-phosphate <=> Sedoheptulose 7-phosphate + D-Glyceraldehyde 3-phosphate. Sedoheptulose 7-phosphate + D-Glyceraldehyde 3-phosphate <=> D-Ribose 5-phosphate + D-Xylulose 5-phosphate (R01641, EC 2.2.1.1). Catalysed by transketolase: A0256_04650, A0256_06360, A0256_06365.
7. Sedoheptulose 7-phosphate + D-Glyceraldehyde 3-phosphate <=> D-Erythrose 4-phosphate + D-Fructose 6-phosphate (R08575, EC 2.2.1.2). Catalysed by transaldolase: A0256_04660.
8. D-Erythrose 4-phosphate + D-Xylulose 5-phosphate <=> D-Fructose 6-phosphate + D-Glyceraldehyde 3-phosphate. D-Fructose 6-phosphate + D-Glyceraldehyde 3-phosphate <=> D-Erythrose 4-phosphate + D-Xylulose 5-phosphate (R01067, EC 2.2.1.1). Catalysed by transketolase: A0256_04650, A0256_06360, A0256_06365.
9. D-Fructose 6-phosphate <=> alpha-D-Glucose 6-phosphate. alpha-D-Glucose 6-phosphate <=> D-Fructose 6-phosphate (R13199, EC 5.3.1.9). Catalysed by glucose-6-phosphate isomerase: pgi (A0256_08265).
10. alpha-D-Glucose 6-phosphate <=> beta-D-Glucose 6-phosphate (R02739, EC 5.3.1.9). Catalysed by glucose-6-phosphate isomerase: pgi.

Glycolysis (Embden-Meyerhof pathway), glucose => pyruvate (module M00001, complete in this genome)
1. alpha-D-Glucose => alpha-D-Glucose 6-phosphate. Polyphosphate + alpha-D-Glucose <=> Polyphosphate + alpha-D-Glucose 6-phosphate (R02189, EC 2.7.1.63). Catalysed by polyphosphate glucokinase: A0256_04645.
2. alpha-D-Glucose 6-phosphate <=> D-Fructose 6-phosphate. Reaction R13199 (pgi), as in step 9 of module M00004.
3. D-Fructose 6-phosphate => D-Fructose 1,6-bisphosphate. ATP + D-Fructose 6-phosphate <=> ADP + D-Fructose 1,6-bisphosphate (R00756, EC 2.7.1.11). Catalysed by 6-phosphofructokinase 1: A0256_06520, A0256_20940.
4. D-Fructose 1,6-bisphosphate <=> Glycerone phosphate + D-Glyceraldehyde 3-phosphate (R01068, EC 4.1.2.13). Catalysed by fructose-bisphosphate aldolase, class I: A0256_19465; fructose-bisphosphate aldolase, class II: A0256_11820.
5. Glycerone phosphate <=> D-Glyceraldehyde 3-phosphate. D-Glyceraldehyde 3-phosphate <=> Glycerone phosphate (R01015, EC 5.3.1.1). Catalysed by triosephosphate isomerase (TIM): A0256_16330.
6. D-Glyceraldehyde 3-phosphate <=> 3-Phospho-D-glyceroyl phosphate. D-Glyceraldehyde 3-phosphate + Orthophosphate + NAD+ <=> 3-Phospho-D-glyceroyl phosphate + NADH + H+ (R01061, EC 1.2.1.12). Catalysed by glyceraldehyde 3-phosphate dehydrogenase (phosphorylating): A0256_10630, A0256_20950.
7. 3-Phospho-D-glyceroyl phosphate <=> 3-Phospho-D-glycerate. ATP + 3-Phospho-D-glycerate <=> ADP + 3-Phospho-D-glyceroyl phosphate (R01512, EC 2.7.2.3). Catalysed by phosphoglycerate kinase: pgk (A0256_10640).
8. 3-Phospho-D-glycerate <=> 2-Phospho-D-glycerate. 2-Phospho-D-glycerate <=> 3-Phospho-D-glycerate (R01518, EC 5.4.2.11, 5.4.2.12). Catalysed by 2,3-bisphosphoglycerate-dependent phosphoglycerate mutase: gpmA (A0256_18895); 2,3-bisphosphoglycerate-independent phosphoglycerate mutase: A0256_21740.
9. 2-Phospho-D-glycerate <=> Phosphoenolpyruvate. 2-Phospho-D-glycerate <=> Phosphoenolpyruvate + H2O (R00658, EC 4.2.1.11). Catalysed by enolase 1/2/3: eno (A0256_24130).
10. Phosphoenolpyruvate => Pyruvate. ATP + Pyruvate <=> ADP + Phosphoenolpyruvate (R00200, EC 2.7.1.40). Catalysed by pyruvate kinase: A0256_02825.

Citrate cycle (TCA cycle, Krebs cycle) (module M00009, complete in this genome)
1. Acetyl-CoA + Oxaloacetate <=> Citrate. Citrate + CoA <=> Acetyl-CoA + H2O + Oxaloacetate (R00351, EC 2.3.3.1). Catalysed by citrate synthase: gltA (A0256_12160).
2. Citrate => Isocitrate. Citrate <=> cis-Aconitate + H2O (R01325, EC 4.2.1.3). Catalysed by aconitate hydratase A / 2-methylisocitrate dehydratase: A0256_08515. Then: Isocitrate <=> cis-Aconitate + H2O (R01900, EC 4.2.1.3). Catalysed by aconitate hydratase A / 2-methylisocitrate dehydratase: A0256_08515. Alternatively: Citrate <=> Isocitrate (R01324, EC 4.2.1.3). Catalysed by aconitate hydratase A / 2-methylisocitrate dehydratase: A0256_08515.
3. Isocitrate => 2-Oxoglutarate. Isocitrate + NADP+ <=> Oxalosuccinate + NADPH + H+ (R01899, EC 1.1.1.42). Catalysed by isocitrate dehydrogenase: A0256_15700, A0256_23505. Then: Oxalosuccinate <=> 2-Oxoglutarate + CO2 (R00268, EC 1.1.1.42). Catalysed by isocitrate dehydrogenase: A0256_15700, A0256_23505. Alternatively: Isocitrate + NADP+ <=> 2-Oxoglutarate + CO2 + NADPH + H+ (R00267, EC 1.1.1.42). Catalysed by isocitrate dehydrogenase: A0256_15700, A0256_23505.
4. 2-Oxoglutarate + Enzyme N6-(lipoyl)lysine => [Dihydrolipoyllysine-residue succinyltransferase] S-succinyldihydrolipoyllysine. 2-Oxoglutarate + Thiamin diphosphate <=> 3-Carboxy-1-hydroxypropyl-ThPP + CO2 (R00621, EC 1.2.4.2). Catalysed by 2-oxoglutarate dehydrogenase E1 component: A0256_24335. Then: 3-Carboxy-1-hydroxypropyl-ThPP + Enzyme N6-(lipoyl)lysine <=> [Dihydrolipoyllysine-residue succinyltransferase] S-succinyldihydrolipoyllysine + Thiamin diphosphate (R03316, EC 1.2.4.2). Catalysed by 2-oxoglutarate dehydrogenase E1 component: A0256_24335. Alternatively: 2-Oxoglutarate + Enzyme N6-(lipoyl)lysine <=> [Dihydrolipoyllysine-residue succinyltransferase] S-succinyldihydrolipoyllysine + CO2 (R01700, EC 1.2.4.2). Catalysed by 2-oxoglutarate dehydrogenase E1 component: A0256_24335.
5. [Dihydrolipoyllysine-residue succinyltransferase] S-succinyldihydrolipoyllysine => Succinyl-CoA + Enzyme N6-(dihydrolipoyl)lysine. Succinyl-CoA + Enzyme N6-(dihydrolipoyl)lysine <=> CoA + [Dihydrolipoyllysine-residue succinyltransferase] S-succinyldihydrolipoyllysine (R02570, EC 2.3.1.61). Catalysed by 2-oxoglutarate dehydrogenase E2 component (dihydrolipoamide succinyltransferase): A0256_19245, A0256_24330.
6. Enzyme N6-(dihydrolipoyl)lysine => Enzyme N6-(lipoyl)lysine. Enzyme N6-(dihydrolipoyl)lysine + NAD+ <=> Enzyme N6-(lipoyl)lysine + NADH + H+ (R07618, EC 1.8.1.4). Catalysed by dihydrolipoyl dehydrogenase: A0256_10215, A0256_18430.
7. Succinyl-CoA <=> Succinate. ATP + Succinate + CoA <=> ADP + Orthophosphate + Succinyl-CoA (R00405, EC 6.2.1.5). Catalysed by succinyl-CoA synthetase alpha subunit: A0256_10780; succinyl-CoA synthetase beta subunit: sucC (A0256_18740).
8. Succinate <=> Fumarate. Quinone + Succinate <=> Hydroquinone + Fumarate (R02164, EC 1.3.5.1). Catalysed by succinate dehydrogenase flavoprotein subunit: sdhA (A0256_00685), sdhA (A0256_05385), sdhA (A0256_19985); succinate dehydrogenase iron-sulfur subunit: A0256_00680, A0256_05380, A0256_19980; succinate dehydrogenase cytochrome b subunit: A0256_00690, A0256_05390, A0256_19990.
9. Fumarate <=> (S)-Malate. (S)-Malate <=> Fumarate + H2O (R01082, EC 4.2.1.2). Catalysed by fumarate hydratase, class II: fumC (A0256_00705), fumC (A0256_07060).
10. (S)-Malate => Oxaloacetate. (S)-Malate + Quinone <=> Oxaloacetate + Hydroquinone (R00361, EC 1.1.5.4). Catalysed by malate dehydrogenase (quinone): A0256_16430.

Formaldehyde assimilation, ribulose monophosphate pathway (module M00345, complete in this genome)
1. D-Ribulose 5-phosphate + Formaldehyde <=> D-arabino-Hex-3-ulose 6-phosphate (R05338, EC 4.1.2.43). Catalysed by 3-hexulose-6-phosphate synthase: A0256_03165.
2. D-arabino-Hex-3-ulose 6-phosphate <=> D-Fructose 6-phosphate (R05339, EC 5.3.1.27). Catalysed by 6-phospho-3-hexuloisomerase: A0256_03170.
3. D-Fructose 6-phosphate => D-Fructose 1,6-bisphosphate. Reaction R00756 (A0256_06520, A0256_20940), as in step 3 of module M00001.
4. D-Fructose 1,6-bisphosphate <=> D-Glyceraldehyde 3-phosphate. Reaction R01068 (A0256_19465, A0256_11820), as in step 4 of module M00001.

Glycine cleavage system (module M00621, complete in this genome)
1. Glycine + Lipoylprotein <=> [Protein]-S8-aminomethyldihydrolipoyllysine + CO2 (R03425, EC 1.4.4.2). Catalysed by glycine cleavage system P protein (glycine dehydrogenase): A0256_09150.
2. [Protein]-S8-aminomethyldihydrolipoyllysine + Tetrahydrofolate <=> Dihydrolipoylprotein + 5,10-Methylenetetrahydrofolate + Ammonia (R04125, EC 2.1.2.10). Catalysed by glycine cleavage system T protein (aminomethyltransferase): A0256_06050.
3. Dihydrolipoylprotein => Lipoylprotein. Dihydrolipoylprotein + NAD+ <=> Lipoylprotein + NADH + H+ (R03815, EC 1.8.1.4). Catalysed by dihydrolipoyl dehydrogenase: A0256_10215, A0256_18430.
4. From the substrate of step 2: Glycine + Tetrahydrofolate => Ammonia + 5,10-Methylenetetrahydrofolate. Glycine + Tetrahydrofolate + NAD+ <=> 5,10-Methylenetetrahydrofolate + Ammonia + CO2 + NADH + H+ (R01221, EC 1.4.1.27). Catalysed by glycine cleavage system P protein (glycine dehydrogenase): A0256_09150; dihydrolipoyl dehydrogenase: A0256_10215, A0256_18430; glycine cleavage system T protein (aminomethyltransferase): A0256_06050; glycine cleavage system H protein: A0256_05355.

Semi-phosphorylative Entner-Doudoroff pathway, gluconate => glycerate-3P (module M00308, partly present)
1. D-Gluconic acid => 2-Dehydro-3-deoxy-D-gluconate. Reaction R01538. No gene is listed for this step.
2. 2-Dehydro-3-deoxy-D-gluconate => 2-Dehydro-3-deoxy-6-phospho-D-gluconate. ATP + 2-Dehydro-3-deoxy-D-gluconate <=> ADP + 2-Dehydro-3-deoxy-6-phospho-D-gluconate (R01541, EC 2.7.1.45). Catalysed by 2-dehydro-3-deoxygluconokinase: A0256_20370.
3. 2-Dehydro-3-deoxy-6-phospho-D-gluconate <=> D-Glyceraldehyde 3-phosphate + Pyruvate (R05605, EC 4.1.2.14). Catalysed by 2-dehydro-3-deoxyphosphogluconate aldolase / (4S)-4-hydroxy-2-oxoglutarate aldolase: A0256_16105.
4. D-Glyceraldehyde 3-phosphate <=> 3-Phospho-D-glyceroyl phosphate. Reaction R01061 (A0256_10630, A0256_20950), as in step 6 of module M00001.
5. 3-Phospho-D-glyceroyl phosphate <=> 3-Phospho-D-glycerate. Reaction R01512 (pgk), as in step 7 of module M00001.

Propanoyl-CoA metabolism, propanoyl-CoA => succinyl-CoA (module M00741, partly present)
1. Propanoyl-CoA => (S)-Methylmalonyl-CoA. ATP + Propanoyl-CoA + HCO3- <=> ADP + Orthophosphate + (S)-Methylmalonyl-CoA (R01859, EC 6.4.1.3). Catalysed by propionyl-CoA carboxylase beta subunit: A0256_11090.
2. (S)-Methylmalonyl-CoA => (R)-Methylmalonyl-CoA. (R)-Methylmalonyl-CoA <=> (S)-Methylmalonyl-CoA (R02765, EC 5.1.99.1). Catalysed by methylmalonyl-CoA/ethylmalonyl-CoA epimerase: A0256_16305.
3. (R)-Methylmalonyl-CoA <=> Succinyl-CoA (R00833, EC 5.4.99.2). Catalysed by methylmalonyl-CoA mutase, N-terminal domain: A0256_02220; methylmalonyl-CoA mutase, C-terminal domain: A0256_07185.

Serine biosynthesis, glycerate-3P => serine (module M00020, partly present)
1. 3-Phospho-D-glycerate => 3-Phosphonooxypyruvate. 3-Phospho-D-glycerate + NAD+ <=> 3-Phosphonooxypyruvate + NADH + H+ (R01513, EC 1.1.1.95). Catalysed by D-3-phosphoglycerate dehydrogenase / 2-oxoglutarate reductase: A0256_06120, A0256_08155, A0256_17200.
2. 3-Phosphonooxypyruvate => O-Phospho-L-serine. O-Phospho-L-serine + 2-Oxoglutarate <=> 3-Phosphonooxypyruvate + L-Glutamate (R04173, EC 2.6.1.52). Catalysed by phosphoserine aminotransferase: A0256_17195.
3. O-Phospho-L-serine => L-Serine. Reaction R00582. No gene is listed for this step.

C4-dicarboxylic acid cycle, NADP - malic enzyme type (module M00172, partly present)
1. Phosphoenolpyruvate => Oxaloacetate. Orthophosphate + Oxaloacetate <=> H2O + Phosphoenolpyruvate + CO2 (R00345, EC 4.1.1.31). Catalysed by phosphoenolpyruvate carboxylase: A0256_19150.
2. Oxaloacetate <=> (S)-Malate. Reaction R00343. No gene is listed for this step.
3. (S)-Malate <=> Pyruvate + CO2. (S)-Malate + NADP+ <=> Pyruvate + CO2 + NADPH + H+ (R00216, EC 1.1.1.40). Catalysed by malate dehydrogenase (oxaloacetate-decarboxylating)(NADP+): A0256_03735.
4. Pyruvate => Phosphoenolpyruvate. Reaction R00206. No gene is listed for this step.

Further reactions
Acetyl-CoA => Malonyl-CoA. ATP + Acetyl-CoA + HCO3- <=> ADP + Orthophosphate + Malonyl-CoA (R00742, EC 6.4.1.2). Catalysed by acetyl-CoA carboxylase, biotin carboxylase subunit: A0256_06170, A0256_18175; acetyl-CoA carboxylase carboxyl transferase subunit alpha: A0256_09870; acetyl-CoA carboxylase carboxyl transferase subunit beta: A0256_11815; acetyl-CoA carboxylase biotin carboxyl carrier protein: A0256_06165.
Crotonoyl-CoA <=> (S)-3-Hydroxybutanoyl-CoA. (S)-3-Hydroxybutanoyl-CoA <=> Crotonoyl-CoA + H2O (R03026, EC 4.2.1.150). Catalysed by short-chain-enoyl-CoA hydratase: A0256_07180.
Acetoacetyl-CoA <=> Acetyl-CoA. 2 Acetyl-CoA <=> CoA + Acetoacetyl-CoA (R00238, EC 2.3.1.9). Catalysed by acetyl-CoA C-acetyltransferase: A0256_17840.
(R)-3-Hydroxybutanoyl-CoA <=> Crotonoyl-CoA. (R)-3-Hydroxybutanoyl-CoA <=> Crotonoyl-CoA + H2O (R03027, EC 4.2.1.55). Catalysed by 3-hydroxybutyryl-CoA dehydratase: A0256_22815.
(2S)-Ethylmalonyl-CoA <=> (2R)-Ethylmalonyl-CoA (R09979, EC 5.1.99.1). Catalysed by methylmalonyl-CoA/ethylmalonyl-CoA epimerase: A0256_16305.
D-Erythrose 4-phosphate + Glycerone phosphate => Sedoheptulose 1,7-bisphosphate. Sedoheptulose 1,7-bisphosphate <=> Glycerone phosphate + D-Erythrose 4-phosphate (R01829, EC 4.1.2.13). Catalysed by fructose-bisphosphate aldolase, class I: A0256_19465; fructose-bisphosphate aldolase, class II: A0256_11820.
Hydrogen peroxide => Oxygen. 2 Hydrogen peroxide <=> Oxygen + 2 H2O (R00009, EC 1.11.1.6). Catalysed by catalase: katE (A0256_12785).
Glycine => L-Serine. 5,10-Methylenetetrahydrofolate + Glycine + H2O <=> Tetrahydrofolate + L-Serine (R00945, EC 2.1.2.1). Catalysed by glycine hydroxymethyltransferase: glyA (A0256_03665).
Acetate <=> Acetyl phosphate. ATP + Acetate <=> ADP + Acetyl phosphate (R00315, EC 2.7.2.1). Catalysed by acetate kinase: A0256_22305.
10-Formyltetrahydrofolate => 5,10-Methenyltetrahydrofolate. 5,10-Methenyltetrahydrofolate + H2O <=> 10-Formyltetrahydrofolate + H+ (R01655, EC 3.5.4.9). Catalysed by methylenetetrahydrofolate dehydrogenase (NADP+) / methenyltetrahydrofolate cyclohydrolase: A0256_16985.
5,10-Methenyltetrahydrofolate => 5,10-Methylenetetrahydrofolate. 5,10-Methylenetetrahydrofolate + NADP+ <=> 5,10-Methenyltetrahydrofolate + NADPH (R01220, EC 1.5.1.5). Catalysed by methylenetetrahydrofolate dehydrogenase (NADP+) / methenyltetrahydrofolate cyclohydrolase: A0256_16985.
5,10-Methylenetetrahydrofolate => 5-Methyltetrahydrofolate. 5-Methyltetrahydrofolate + NAD+ <=> 5,10-Methylenetetrahydrofolate + NADH + H+ (R07168, EC 1.5.1.54). Catalysed by methylenetetrahydrofolate reductase (NADH): A0256_08030.
L-Serine => O-Acetyl-L-serine. L-Serine + Acetyl-CoA <=> O-Acetyl-L-serine + CoA (R00586, EC 2.3.1.30). Catalysed by serine O-acetyltransferase: A0256_03865.
D-Ribose 5-phosphate <=> 5-Phospho-alpha-D-ribose 1-diphosphate. ATP + D-Ribose 5-phosphate <=> AMP + 5-Phospho-alpha-D-ribose 1-diphosphate (R01049, EC 2.7.6.1). Catalysed by ribose-phosphate pyrophosphokinase: A0256_09890, A0256_22625.
2-Oxoglutarate <=> L-Glutamate. L-Glutamate + NADP+ + H2O <=> 2-Oxoglutarate + Ammonia + NADPH + H+ (R00248, EC 1.4.1.3). Catalysed by glutamate dehydrogenase (NAD(P)+): A0256_18005.
(Z)-But-2-ene-1,2,3-tricarboxylate <=> (2S,3R)-3-Hydroxybutane-1,2,3-tricarboxylate. (2S,3R)-3-Hydroxybutane-1,2,3-tricarboxylate <=> (Z)-But-2-ene-1,2,3-tricarboxylate + H2O (R04425, EC 4.2.1.99). Catalysed by aconitate hydratase A / 2-methylisocitrate dehydratase: A0256_08515.
Pyruvate => Acetyl-CoA. Pyruvate + CoA + NAD+ <=> Acetyl-CoA + CO2 + NADH + H+ (R00209, EC 1.2.1.104). Catalysed by pyruvate dehydrogenase E1 component subunit alpha: A0256_04015; pyruvate dehydrogenase E1 component subunit beta: A0256_04720; dihydrolipoyl dehydrogenase: A0256_10215, A0256_18430; pyruvate dehydrogenase E2 component (dihydrolipoyllysine-residue acetyltransferase): A0256_04020.
(S)-3-Hydroxybutanoyl-CoA <=> Acetoacetyl-CoA. (S)-3-Hydroxybutanoyl-CoA + NADP+ <=> Acetoacetyl-CoA + NADPH + H+ (R01976, EC 1.1.1.157). Catalysed by 3-hydroxybutyryl-CoA dehydrogenase: A0256_15840.
2-Oxoglutarate => Succinyl-CoA. 2-Oxoglutarate + CoA + NAD+ <=> Succinyl-CoA + CO2 + NADH + H+ (R08549, EC 1.2.1.105). Catalysed by 2-oxoglutarate dehydrogenase E1 component: A0256_24335; dihydrolipoyl dehydrogenase: A0256_10215, A0256_18430; 2-oxoglutarate dehydrogenase E2 component (dihydrolipoamide succinyltransferase): A0256_19245, A0256_24330.
alpha-D-Glucose 6-phosphate <=> beta-D-Fructose 6-phosphate (R02740, EC 5.3.1.9). Catalysed by glucose-6-phosphate isomerase: pgi.
L-Serine => Ammonia + Pyruvate. L-Serine <=> Pyruvate + Ammonia (R00220, EC 4.3.1.17, 4.3.1.19). Catalysed by L-serine dehydratase: A0256_03840; threonine dehydratase: A0256_10280.
D-Gluconic acid => 6-Phospho-D-gluconate. ATP + D-Gluconic acid <=> ADP + 6-Phospho-D-gluconate (R01737, EC 2.7.1.12). Catalysed by gluconokinase: A0256_15250.
Formaldehyde => Formate. S-(Hydroxymethyl)glutathione + NAD+ <=> S-Formylglutathione + NADH + H+ (R06983, EC 1.1.1.284). Catalysed by S-(hydroxymethyl)glutathione dehydrogenase / alcohol dehydrogenase: A0256_18685.
Links beta-D-Glucose and D-Glucono-1,5-lactone. beta-D-Glucose + NAD+ <=> D-Glucono-1,5-lactone + NADH + H+ (R01520, EC 1.1.1.47). Catalysed by glucose 1-dehydrogenase: A0256_17015.
D-Glucono-1,5-lactone => D-Gluconic acid. D-Glucono-1,5-lactone + H2O <=> D-Gluconic acid (R01519, EC 3.1.1.17). Catalysed by gluconolactonase: A0256_19130.
Links beta-D-Glucose and D-Glucono-1,5-lactone. beta-D-Glucose + NADP+ <=> D-Glucono-1,5-lactone + NADPH + H+ (R01521, EC 1.1.1.47). Catalysed by glucose 1-dehydrogenase: A0256_17015.

Modules complete in this genome
Formaldehyde assimilation, ribulose monophosphate pathway (M00345)
Citrate cycle, first carbon oxidation, oxaloacetate => 2-oxoglutarate (M00010)
Citrate cycle, second carbon oxidation, 2-oxoglutarate => oxaloacetate (M00011)
Glycolysis, core module involving three-carbon compounds (M00002)
Pentose phosphate pathway (Pentose phosphate cycle) (M00004)
PRPP biosynthesis, ribose-5P => PRPP (M00005)
Pentose phosphate pathway, oxidative phase, glucose-6P => ribulose-5P (M00006)
Glycolysis (Embden-Meyerhof pathway), glucose => pyruvate (M00001)
Pentose phosphate pathway, non-oxidative phase, fructose-6P => ribose-5P (M00007)
Citrate cycle (TCA cycle, Krebs cycle) (M00009)
Glycine cleavage system (M00621)
Pentose phosphate pathway, archaea, fructose-6P => ribose-5P (M00580)
Pyruvate oxidation, pyruvate => acetyl-CoA (M00307)
